One subsystem of AGORA 1.03 Prevotella brevis ATCC 19188, a genome-scale metabolic model of Prevotella brevis ATCC 19188: 10 reactions and 11 genes.

1. 5aizc decarboxylase
   5-amino-1-(5-phospho-D-ribosyl)imidazole-4-carboxylate + H+ -> 5-amino-1-(5-phospho-D-ribosyl)imidazole + CO2  (cytosol)
   Genes: (unknown gene and g.242253.CDS.904) or g.242253.CDS.904

2. 5-Nucleotidase (IMP), EC 3.1.3.5, 3.1.3.99
   H2O + IMP -> Inosine + phosphate  (cytosol)
   Genes: g.242253.CDS.2246 or g.242253.CDS.54

3. Purine-Nucleoside Phosphorylase (Inosine), EC 2.4.2.1, 2.4.2.15
   Inosine + phosphate <-> Hypoxanthine + alpha-D-Ribose 1-phosphate  (cytosol)
   Genes: g.242253.CDS.1964 or g.242253.CDS.1931

4. Purine-Nucleoside Phosphorylase (Deoxyinosine), EC 2.4.2.1, 2.4.2.4
   Deoxyinosine + phosphate <-> 2-Deoxy-D-ribose 1-phosphate + Hypoxanthine  (cytosol)
   Genes: g.242253.CDS.1964 or g.242253.CDS.1931

5. Purine-Nucleoside Phosphorylase (Deoxyadenosine), EC 2.4.2.1
   2-deoxyadenosine + phosphate <-> 2-Deoxy-D-ribose 1-phosphate + Adenine  (cytosol)
   Genes: g.242253.CDS.1931 or g.242253.CDS.1964

6. Purine-Nucleoside Phosphorylase (Deoxyguanosine), EC 2.4.2.1, 2.4.2.4
   Deoxyguanosine + phosphate <-> 2-Deoxy-D-ribose 1-phosphate + Guanine  (cytosol)
   Genes: g.242253.CDS.1964 or g.242253.CDS.1931

7. Guanine Deaminase, EC 3.5.4.3
   Guanine + H2O + H+ -> Ammonium + Xanthine  (cytosol)
   Genes: g.242253.CDS.361

8. Xanthine phosphoribosyltransferase, reversible
   Diphosphate + Xanthosine 5-phosphate <-> 5-Phospho-alpha-D-ribose 1-diphosphate + Xanthine  (cytosol)
   Genes: g.242253.CDS.1239 or g.242253.CDS.1283

9. Purine-Nucleoside Phosphorylase (Guanosine), EC 2.4.2.1, 2.4.2.15
   Guanosine + phosphate <-> Guanine + alpha-D-Ribose 1-phosphate  (cytosol)
   Genes: g.242253.CDS.1931 or g.242253.CDS.1964

10. Ureidoglycine aminohydrolase
   H2O + Ureidoglycine <-> Ammonium + (-)-Ureidoglycolate  (cytosol)
   Genes: g.242253.CDS.851 or g.242253.CDS.974 or g.242253.CDS.2250

Subsystem: Purine catabolism